A KEGG organism pathway
Organism: Chitinophaga sp. MD30 (Prokaryotes > Bacteria > Bacteroidota > Chitinophaga) (part 1 of 7)
The steps and any description are KEGG's general ones. This genome's genes are matched to them by orthology.

[Reaction sequence 1]
(1) Acetyl-[acyl-carrier protein] + Malonyl-[acyl-carrier protein] <=> Acetoacetyl-[acp]. Acetyl-[acyl-carrier protein] + Malonyl-[acyl-carrier protein] <=> Acetoacetyl-[acp] + CO2 + Acyl-carrier protein (R04355, EC 2.3.1.179, 2.3.1.41). Catalysed by 3-oxoacyl-[acyl-carrier-protein] synthase I: CK934_11065, CK934_11090, CK934_11115, CK934_14985, CK934_14995, CK934_28275; 3-oxoacyl-[acyl-carrier-protein] synthase II: fabF (CK934_01735), fabF (CK934_01960), fabF (CK934_02685).
(2) Acetoacetyl-[acp] <=> (3R)-3-Hydroxybutanoyl-[acyl-carrier protein]. (3R)-3-Hydroxybutanoyl-[acyl-carrier protein] + NADP+ <=> Acetoacetyl-[acp] + NADPH + H+ (R04533, EC 1.1.1.100). Catalysed by 3-oxoacyl-[acyl-carrier protein] reductase: fabG (CK934_05555), CK934_08680, CK934_09615, CK934_11060, CK934_13175, CK934_24205.
(3) (3R)-3-Hydroxybutanoyl-[acyl-carrier protein] <=> But-2-enoyl-[acyl-carrier protein]. (3R)-3-Hydroxybutanoyl-[acyl-carrier protein] <=> But-2-enoyl-[acyl-carrier protein] + H2O (R04428, EC 4.2.1.59). Catalysed by 3-hydroxyacyl-[acyl-carrier-protein] dehydratase: CK934_11140; UDP-3-O-[3-hydroxymyristoyl] N-acetylglucosamine deacetylase / 3-hydroxyacyl-[acyl-carrier-protein] dehydratase: CK934_07875.
(4) But-2-enoyl-[acyl-carrier protein] <=> Butyryl-[acp]. Butyryl-[acp] + NAD+ <=> But-2-enoyl-[acyl-carrier protein] + NADH + H+ (R04429, EC 1.3.1.9). Catalysed by enoyl-[acyl-carrier protein] reductase I: CK934_28510. Alternatively: Butyryl-[acp] + NADP+ <=> But-2-enoyl-[acyl-carrier protein] + NADPH + H+ (R04430, EC 1.3.1.10). Catalysed by enoyl-[acyl-carrier protein] reductase I: CK934_28510.
(5) Butyryl-[acp] + Malonyl-[acyl-carrier protein] <=> 3-Oxohexanoyl-[acp]. Butyryl-[acp] + Malonyl-[acyl-carrier protein] <=> 3-Oxohexanoyl-[acp] + CO2 + Acyl-carrier protein (R04952, EC 2.3.1.179, 2.3.1.41). Catalysed by 3-oxoacyl-[acyl-carrier-protein] synthase I: CK934_11065, CK934_11090, CK934_11115, CK934_14985, CK934_14995, CK934_28275; 3-oxoacyl-[acyl-carrier-protein] synthase II: fabF.
(6) 3-Oxohexanoyl-[acp] <=> (3R)-3-Hydroxyhexanoyl-[acyl-carrier protein]. (3R)-3-Hydroxyhexanoyl-[acyl-carrier protein] + NADP+ <=> 3-Oxohexanoyl-[acp] + NADPH + H+ (R04953, EC 1.1.1.100). Catalysed by 3-oxoacyl-[acyl-carrier protein] reductase: fabG, CK934_08680, CK934_09615, CK934_11060, CK934_13175, CK934_24205.
(7) (3R)-3-Hydroxyhexanoyl-[acyl-carrier protein] <=> trans-Hex-2-enoyl-[acp]. (3R)-3-Hydroxyhexanoyl-[acyl-carrier protein] <=> trans-Hex-2-enoyl-[acp] + H2O (R04954, EC 4.2.1.59). Catalysed by 3-hydroxyacyl-[acyl-carrier-protein] dehydratase: CK934_11140; UDP-3-O-[3-hydroxymyristoyl] N-acetylglucosamine deacetylase / 3-hydroxyacyl-[acyl-carrier-protein] dehydratase: CK934_07875.
(8) trans-Hex-2-enoyl-[acp] <=> Hexanoyl-[acp]. Hexanoyl-[acp] + NAD+ <=> trans-Hex-2-enoyl-[acp] + NADH + H+ (R04955, EC 1.3.1.9). Catalysed by enoyl-[acyl-carrier protein] reductase I: CK934_28510. Alternatively: Hexanoyl-[acp] + NADP+ <=> trans-Hex-2-enoyl-[acp] + NADPH + H+ (R04956, EC 1.3.1.10). Catalysed by enoyl-[acyl-carrier protein] reductase I: CK934_28510.
(9) Hexanoyl-[acp] + Malonyl-[acyl-carrier protein] <=> 3-Oxooctanoyl-[acp]. Hexanoyl-[acp] + Malonyl-[acyl-carrier protein] <=> 3-Oxooctanoyl-[acp] + CO2 + Acyl-carrier protein (R04957, EC 2.3.1.179, 2.3.1.41). Catalysed by 3-oxoacyl-[acyl-carrier-protein] synthase I: CK934_11065, CK934_11090, CK934_11115, CK934_14985, CK934_14995, CK934_28275; 3-oxoacyl-[acyl-carrier-protein] synthase II: fabF.
(10) 3-Oxooctanoyl-[acp] <=> (3R)-3-Hydroxyoctanoyl-[acyl-carrier protein]. (3R)-3-Hydroxyoctanoyl-[acyl-carrier protein] + NADP+ <=> 3-Oxooctanoyl-[acp] + NADPH + H+ (R04536, EC 1.1.1.100). Catalysed by 3-oxoacyl-[acyl-carrier protein] reductase: fabG, CK934_08680, CK934_09615, CK934_11060, CK934_13175, CK934_24205.
(11) (3R)-3-Hydroxyoctanoyl-[acyl-carrier protein] <=> trans-Oct-2-enoyl-[acp]. (3R)-3-Hydroxyoctanoyl-[acyl-carrier protein] <=> trans-Oct-2-enoyl-[acp] + H2O (R04537, EC 4.2.1.59). Catalysed by 3-hydroxyacyl-[acyl-carrier-protein] dehydratase: CK934_11140; UDP-3-O-[3-hydroxymyristoyl] N-acetylglucosamine deacetylase / 3-hydroxyacyl-[acyl-carrier-protein] dehydratase: CK934_07875.
(12) trans-Oct-2-enoyl-[acp] <=> Octanoyl-[acp]. Octanoyl-[acp] + NAD+ <=> trans-Oct-2-enoyl-[acp] + NADH + H+ (R04958, EC 1.3.1.9). Catalysed by enoyl-[acyl-carrier protein] reductase I: CK934_28510. Alternatively: Octanoyl-[acp] + NADP+ <=> trans-Oct-2-enoyl-[acp] + NADPH + H+ (R04959, EC 1.3.1.10). Catalysed by enoyl-[acyl-carrier protein] reductase I: CK934_28510.
(13) Octanoyl-[acp] + Malonyl-[acyl-carrier protein] <=> 3-Oxodecanoyl-[acp]. Octanoyl-[acp] + Malonyl-[acyl-carrier protein] <=> 3-Oxodecanoyl-[acp] + CO2 + Acyl-carrier protein (R04960, EC 2.3.1.179, 2.3.1.41). Catalysed by 3-oxoacyl-[acyl-carrier-protein] synthase I: CK934_11065, CK934_11090, CK934_11115, CK934_14985, CK934_14995, CK934_28275; 3-oxoacyl-[acyl-carrier-protein] synthase II: fabF.
(14) 3-Oxodecanoyl-[acp] <=> (3R)-3-Hydroxydecanoyl-[acyl-carrier protein]. (3R)-3-Hydroxydecanoyl-[acyl-carrier protein] + NADP+ <=> 3-Oxodecanoyl-[acp] + NADPH (R04534, EC 1.1.1.100). Catalysed by 3-oxoacyl-[acyl-carrier protein] reductase: fabG, CK934_08680, CK934_09615, CK934_11060, CK934_13175, CK934_24205.
(15) (3R)-3-Hydroxydecanoyl-[acyl-carrier protein] <=> trans-Dec-2-enoyl-[acp]. (3R)-3-Hydroxydecanoyl-[acyl-carrier protein] <=> trans-Dec-2-enoyl-[acp] + H2O (R04535, EC 4.2.1.59). Catalysed by 3-hydroxyacyl-[acyl-carrier-protein] dehydratase: CK934_11140; UDP-3-O-[3-hydroxymyristoyl] N-acetylglucosamine deacetylase / 3-hydroxyacyl-[acyl-carrier-protein] dehydratase: CK934_07875.
(16) trans-Dec-2-enoyl-[acp] <=> Decanoyl-[acp]. Decanoyl-[acp] + NAD+ <=> trans-Dec-2-enoyl-[acp] + NADH + H+ (R04961, EC 1.3.1.9). Catalysed by enoyl-[acyl-carrier protein] reductase I: CK934_28510. Alternatively: Decanoyl-[acp] + NADP+ <=> trans-Dec-2-enoyl-[acp] + NADPH + H+ (R04962, EC 1.3.1.10). Catalysed by enoyl-[acyl-carrier protein] reductase I: CK934_28510.
(17) Decanoyl-[acp] + Malonyl-[acyl-carrier protein] <=> 3-Oxododecanoyl-[acp]. Decanoyl-[acp] + Malonyl-[acyl-carrier protein] <=> 3-Oxododecanoyl-[acp] + CO2 + Acyl-carrier protein (R04963, EC 2.3.1.179, 2.3.1.41). Catalysed by 3-oxoacyl-[acyl-carrier-protein] synthase I: CK934_11065, CK934_11090, CK934_11115, CK934_14985, CK934_14995, CK934_28275; 3-oxoacyl-[acyl-carrier-protein] synthase II: fabF.
(18) 3-Oxododecanoyl-[acp] <=> (3R)-3-Hydroxydodecanoyl-[acyl-carrier protein]. (3R)-3-Hydroxydodecanoyl-[acyl-carrier protein] + NADP+ <=> 3-Oxododecanoyl-[acp] + NADPH + H+ (R04964, EC 1.1.1.100). Catalysed by 3-oxoacyl-[acyl-carrier protein] reductase: fabG, CK934_08680, CK934_09615, CK934_11060, CK934_13175, CK934_24205.
(19) (3R)-3-Hydroxydodecanoyl-[acyl-carrier protein] <=> trans-Dodec-2-enoyl-[acp]. (3R)-3-Hydroxydodecanoyl-[acyl-carrier protein] <=> trans-Dodec-2-enoyl-[acp] + H2O (R04965, EC 4.2.1.59). Catalysed by 3-hydroxyacyl-[acyl-carrier-protein] dehydratase: CK934_11140; UDP-3-O-[3-hydroxymyristoyl] N-acetylglucosamine deacetylase / 3-hydroxyacyl-[acyl-carrier-protein] dehydratase: CK934_07875.
(20) trans-Dodec-2-enoyl-[acp] <=> Dodecanoyl-[acyl-carrier protein]. Dodecanoyl-[acyl-carrier protein] + NAD+ <=> trans-Dodec-2-enoyl-[acp] + NADH + H+ (R04724, EC 1.3.1.9). Catalysed by enoyl-[acyl-carrier protein] reductase I: CK934_28510. Alternatively: Dodecanoyl-[acyl-carrier protein] + NADP+ <=> trans-Dodec-2-enoyl-[acp] + NADPH + H+ (R04725, EC 1.3.1.10). Catalysed by enoyl-[acyl-carrier protein] reductase I: CK934_28510.
(21) Dodecanoyl-[acyl-carrier protein] + Malonyl-[acyl-carrier protein] <=> 3-Oxotetradecanoyl-[acp]. Dodecanoyl-[acyl-carrier protein] + Malonyl-[acyl-carrier protein] <=> 3-Oxotetradecanoyl-[acp] + CO2 + Acyl-carrier protein (R04726, EC 2.3.1.179, 2.3.1.41). Catalysed by 3-oxoacyl-[acyl-carrier-protein] synthase I: CK934_11065, CK934_11090, CK934_11115, CK934_14985, CK934_14995, CK934_28275; 3-oxoacyl-[acyl-carrier-protein] synthase II: fabF.
(22) 3-Oxotetradecanoyl-[acp] <=> (3R)-3-Hydroxytetradecanoyl-[acyl-carrier protein]. (3R)-3-Hydroxytetradecanoyl-[acyl-carrier protein] + NADP+ <=> 3-Oxotetradecanoyl-[acp] + NADPH + H+ (R04566, EC 1.1.1.100). Catalysed by 3-oxoacyl-[acyl-carrier protein] reductase: fabG, CK934_08680, CK934_09615, CK934_11060, CK934_13175, CK934_24205.
(23) (3R)-3-Hydroxytetradecanoyl-[acyl-carrier protein] <=> trans-Tetradec-2-enoyl-[acp]. (3R)-3-Hydroxytetradecanoyl-[acyl-carrier protein] <=> trans-Tetradec-2-enoyl-[acp] + H2O (R04568, EC 4.2.1.59). Catalysed by 3-hydroxyacyl-[acyl-carrier-protein] dehydratase: CK934_11140; UDP-3-O-[3-hydroxymyristoyl] N-acetylglucosamine deacetylase / 3-hydroxyacyl-[acyl-carrier-protein] dehydratase: CK934_07875.
(24) trans-Tetradec-2-enoyl-[acp] <=> Tetradecanoyl-[acp]. Tetradecanoyl-[acp] + NAD+ <=> trans-Tetradec-2-enoyl-[acp] + NADH + H+ (R04966, EC 1.3.1.9). Catalysed by enoyl-[acyl-carrier protein] reductase I: CK934_28510. Alternatively: Tetradecanoyl-[acp] + NADP+ <=> trans-Tetradec-2-enoyl-[acp] + NADPH + H+ (R04967, EC 1.3.1.10). Catalysed by enoyl-[acyl-carrier protein] reductase I: CK934_28510.
(25) Tetradecanoyl-[acp] + Malonyl-[acyl-carrier protein] <=> 3-Oxohexadecanoyl-[acp]. Tetradecanoyl-[acp] + Malonyl-[acyl-carrier protein] <=> 3-Oxohexadecanoyl-[acp] + CO2 + Acyl-carrier protein (R04968, EC 2.3.1.179, 2.3.1.41). Catalysed by 3-oxoacyl-[acyl-carrier-protein] synthase I: CK934_11065, CK934_11090, CK934_11115, CK934_14985, CK934_14995, CK934_28275; 3-oxoacyl-[acyl-carrier-protein] synthase II: fabF.
(26) 3-Oxohexadecanoyl-[acp] <=> (3R)-3-Hydroxypalmitoyl-[acyl-carrier protein]. (3R)-3-Hydroxypalmitoyl-[acyl-carrier protein] + NADP+ <=> 3-Oxohexadecanoyl-[acp] + NADPH + H+ (R04543, EC 1.1.1.100). Catalysed by 3-oxoacyl-[acyl-carrier protein] reductase: fabG, CK934_08680, CK934_09615, CK934_11060, CK934_13175, CK934_24205.
(27) (3R)-3-Hydroxypalmitoyl-[acyl-carrier protein] <=> trans-Hexadec-2-enoyl-[acp]. (3R)-3-Hydroxypalmitoyl-[acyl-carrier protein] <=> trans-Hexadec-2-enoyl-[acp] + H2O (R04544, EC 4.2.1.59). Catalysed by 3-hydroxyacyl-[acyl-carrier-protein] dehydratase: CK934_11140; UDP-3-O-[3-hydroxymyristoyl] N-acetylglucosamine deacetylase / 3-hydroxyacyl-[acyl-carrier-protein] dehydratase: CK934_07875.
(28) trans-Hexadec-2-enoyl-[acp] <=> Hexadecanoyl-[acp]. Hexadecanoyl-[acp] + NAD+ <=> trans-Hexadec-2-enoyl-[acp] + NADH + H+ (R04969, EC 1.3.1.9). Catalysed by enoyl-[acyl-carrier protein] reductase I: CK934_28510. Alternatively: Hexadecanoyl-[acp] + NADP+ <=> trans-Hexadec-2-enoyl-[acp] + NADPH + H+ (R04970, EC 1.3.1.10). Catalysed by enoyl-[acyl-carrier protein] reductase I: CK934_28510.

[Reaction sequence 2]
(1) Acetyl-CoA + Oxaloacetate <=> Citrate. Citrate + CoA <=> Acetyl-CoA + H2O + Oxaloacetate (R00351, EC 2.3.3.1). Catalysed by citrate synthase: CK934_28790.
(2) Citrate <=> Isocitrate. Citrate <=> cis-Aconitate + H2O (R01325, EC 4.2.1.3). Catalysed by aconitate hydratase A / 2-methylisocitrate dehydratase: CK934_12090. Then: Isocitrate <=> cis-Aconitate + H2O (R01900, EC 4.2.1.3). Catalysed by aconitate hydratase A / 2-methylisocitrate dehydratase: CK934_12090. Alternatively: Citrate <=> Isocitrate (R01324, EC 4.2.1.3). Catalysed by aconitate hydratase A / 2-methylisocitrate dehydratase: CK934_12090.
(3) Isocitrate <=> 2-Oxoglutarate. Isocitrate + NADP+ <=> Oxalosuccinate + NADPH + H+ (R01899, EC 1.1.1.42). Catalysed by isocitrate dehydrogenase: CK934_27410, CK934_27415. Then: Oxalosuccinate <=> 2-Oxoglutarate + CO2 (R00268, EC 1.1.1.42). Catalysed by isocitrate dehydrogenase: CK934_27410, CK934_27415. Alternatively: Isocitrate + NADP+ <=> 2-Oxoglutarate + CO2 + NADPH + H+ (R00267, EC 1.1.1.42). Catalysed by isocitrate dehydrogenase: CK934_27410, CK934_27415.
(4) 2-Oxoglutarate + Enzyme N6-(lipoyl)lysine => [Dihydrolipoyllysine-residue succinyltransferase] S-succinyldihydrolipoyllysine. 2-Oxoglutarate + Thiamin diphosphate <=> 3-Carboxy-1-hydroxypropyl-ThPP + CO2 (R00621, EC 1.2.4.2). Catalysed by 2-oxoglutarate dehydrogenase E1 component: CK934_28255. Then: 3-Carboxy-1-hydroxypropyl-ThPP + Enzyme N6-(lipoyl)lysine <=> [Dihydrolipoyllysine-residue succinyltransferase] S-succinyldihydrolipoyllysine + Thiamin diphosphate (R03316, EC 1.2.4.2). Catalysed by 2-oxoglutarate dehydrogenase E1 component: CK934_28255. Alternatively: 2-Oxoglutarate + Enzyme N6-(lipoyl)lysine <=> [Dihydrolipoyllysine-residue succinyltransferase] S-succinyldihydrolipoyllysine + CO2 (R01700, EC 1.2.4.2). Catalysed by 2-oxoglutarate dehydrogenase E1 component: CK934_28255.
(5) [Dihydrolipoyllysine-residue succinyltransferase] S-succinyldihydrolipoyllysine => Succinyl-CoA + Enzyme N6-(dihydrolipoyl)lysine. Succinyl-CoA + Enzyme N6-(dihydrolipoyl)lysine <=> CoA + [Dihydrolipoyllysine-residue succinyltransferase] S-succinyldihydrolipoyllysine (R02570, EC 2.3.1.61). Catalysed by 2-oxoglutarate dehydrogenase E2 component (dihydrolipoamide succinyltransferase): CK934_12870, CK934_28250.
(6) Enzyme N6-(dihydrolipoyl)lysine <=> Enzyme N6-(lipoyl)lysine. Enzyme N6-(dihydrolipoyl)lysine + NAD+ <=> Enzyme N6-(lipoyl)lysine + NADH + H+ (R07618, EC 1.8.1.4). Catalysed by dihydrolipoyl dehydrogenase: lpdA (CK934_00675), lpdA (CK934_25255), lpdA (CK934_25490).
  Alternative to steps 4-5: 2-Oxoglutarate <=> Succinyl-CoA. 2 Reduced ferredoxin + Succinyl-CoA + CO2 + 2 H+ <=> 2 Oxidized ferredoxin + 2-Oxoglutarate + CoA (R01197, EC 1.2.7.11, 1.2.7.3). Catalysed by 2-oxoglutarate/2-oxoacid ferredoxin oxidoreductase subunit alpha: CK934_07180; 2-oxoglutarate/2-oxoacid ferredoxin oxidoreductase subunit beta: CK934_06405.
(7) Succinyl-CoA <=> Succinate. ATP + Succinate + CoA <=> ADP + Orthophosphate + Succinyl-CoA (R00405, EC 6.2.1.5). Catalysed by succinyl-CoA synthetase alpha subunit: CK934_07475; succinyl-CoA synthetase beta subunit: CK934_27480.
(8) Succinate <=> Fumarate. Quinone + Succinate <=> Hydroquinone + Fumarate (R02164, EC 1.3.5.1). Catalysed by succinate dehydrogenase flavoprotein subunit: sdhA (CK934_26975); succinate dehydrogenase iron-sulfur subunit: CK934_26970; succinate dehydrogenase cytochrome b subunit: CK934_26980.
(9) Fumarate <=> (S)-Malate. (S)-Malate <=> Fumarate + H2O (R01082, EC 4.2.1.2). Catalysed by fumarate hydratase, class II: fumC (CK934_02420).
(10) (S)-Malate <=> Oxaloacetate. (S)-Malate + NAD+ <=> Oxaloacetate + NADH + H+ (R00342, EC 1.1.1.37). Catalysed by malate dehydrogenase: mdh (CK934_10400). Alternatively: (S)-Malate + Quinone <=> Oxaloacetate + Hydroquinone (R00361, EC 1.1.5.4). Catalysed by malate dehydrogenase (quinone): CK934_10780.

[Reaction sequence 3 (genes listed for only part of it)]
(1) GTP <=> Formamidopyrimidine nucleoside triphosphate. GTP + H2O <=> Formamidopyrimidine nucleoside triphosphate (R00428, EC 3.5.4.16). Catalysed by GTP cyclohydrolase IA: folE (CK934_28975).
(2) Formamidopyrimidine nucleoside triphosphate <=> 2,5-Diaminopyrimidine nucleoside triphosphate. Formamidopyrimidine nucleoside triphosphate + H2O <=> 2,5-Diaminopyrimidine nucleoside triphosphate + Formate (R05046, EC 3.5.4.16). Catalysed by GTP cyclohydrolase IA: folE.
(3) 2,5-Diaminopyrimidine nucleoside triphosphate <=> 2,5-Diamino-6-(5'-triphosphoryl-3',4'-trihydroxy-2'-oxopentyl)-amino-4-oxopyrimidine (R05048, EC 3.5.4.16). Catalysed by GTP cyclohydrolase IA: folE.
(4) 2,5-Diamino-6-(5'-triphosphoryl-3',4'-trihydroxy-2'-oxopentyl)-amino-4-oxopyrimidine <=> 7,8-Dihydroneopterin 3'-triphosphate. 7,8-Dihydroneopterin 3'-triphosphate + H2O <=> 2,5-Diamino-6-(5'-triphosphoryl-3',4'-trihydroxy-2'-oxopentyl)-amino-4-oxopyrimidine (R04639, EC 3.5.4.16). Catalysed by GTP cyclohydrolase IA: folE.
(5) 7,8-Dihydroneopterin 3'-triphosphate <=> Dihydroneopterin phosphate. Reaction R04638. No gene is listed for this step.
(6) Dihydroneopterin phosphate <=> 7,8-Dihydroneopterin. Reaction R04621. No gene is listed for this step.
  Alternative to steps 5-6: 7,8-Dihydroneopterin 3'-triphosphate <=> 7,8-Dihydroneopterin. 7,8-Dihydroneopterin 3'-triphosphate + 3 H2O <=> 7,8-Dihydroneopterin + 3 Orthophosphate (R04620, EC 3.1.3.1). Catalysed by alkaline phosphatase: CK934_01830, CK934_14795, CK934_26130; alkaline phosphatase D: CK934_22895, CK934_27080.
(7) 7,8-Dihydroneopterin <=> 6-(Hydroxymethyl)-7,8-dihydropterin. 7,8-Dihydroneopterin <=> Glycolaldehyde + 6-(Hydroxymethyl)-7,8-dihydropterin (R03504, EC 4.1.2.25). Catalysed by 7,8-dihydroneopterin aldolase/epimerase/oxygenase: CK934_25095.
(8) 6-(Hydroxymethyl)-7,8-dihydropterin <=> 6-Hydroxymethyl-7,8-dihydropterin diphosphate. ATP + 6-(Hydroxymethyl)-7,8-dihydropterin <=> AMP + 6-Hydroxymethyl-7,8-dihydropterin diphosphate (R03503, EC 2.7.6.3). Catalysed by 2-amino-4-hydroxy-6-hydroxymethyldihydropteridine diphosphokinase: folK (CK934_14460).
(9) From the product of step 7: 6-(Hydroxymethyl)-7,8-dihydropterin <=> Dihydropteroate. 6-(Hydroxymethyl)-7,8-dihydropterin + 4-Aminobenzoate <=> Dihydropteroate + H2O (R03066, EC 2.5.1.15). Catalysed by dihydropteroate synthase: folP (CK934_18635).
(10) From the product of step 8: 6-Hydroxymethyl-7,8-dihydropterin diphosphate <=> Dihydropteroate. 6-Hydroxymethyl-7,8-dihydropterin diphosphate + 4-Aminobenzoate <=> Diphosphate + Dihydropteroate (R03067, EC 2.5.1.15). Catalysed by dihydropteroate synthase: folP.
(11) Dihydropteroate <=> Dihydrofolate. ATP + Dihydropteroate + L-Glutamate <=> ADP + Orthophosphate + Dihydrofolate (R02237, EC 6.3.2.12, 6.3.2.17). Catalysed by dihydrofolate synthase / folylpolyglutamate synthase: CK934_22685.
(12) Dihydrofolate <=> Tetrahydrofolate. Tetrahydrofolate + NAD+ <=> Dihydrofolate + NADH + H+ (R00936, EC 1.5.1.3). Catalysed by dihydrofolate reductase: CK934_12660, CK934_22385. Alternatively: Tetrahydrofolate + NADP+ <=> Dihydrofolate + NADPH + H+ (R00939, EC 1.5.1.3). Catalysed by dihydrofolate reductase: CK934_12660, CK934_22385.

[Reaction sequence 4]
(1) beta-D-Glucose 6-phosphate <=> D-Glucono-1,5-lactone 6-phosphate. beta-D-Glucose 6-phosphate + NADP+ <=> D-Glucono-1,5-lactone 6-phosphate + NADPH + H+ (R02736, EC 1.1.1.363, 1.1.1.49). Catalysed by glucose-6-phosphate 1-dehydrogenase: zwf (CK934_01900), zwf (CK934_08740). Alternatively: beta-D-Glucose 6-phosphate + NAD+ <=> D-Glucono-1,5-lactone 6-phosphate + NADH + H+ (R10907, EC 1.1.1.363). Catalysed by glucose-6-phosphate 1-dehydrogenase: zwf.
(2) D-Glucono-1,5-lactone 6-phosphate <=> 6-Phospho-D-gluconate. D-Glucono-1,5-lactone 6-phosphate + H2O <=> 6-Phospho-D-gluconate (R02035, EC 3.1.1.31). Catalysed by 6-phosphogluconolactonase: pgl (CK934_08745); 6-phosphogluconolactonase: CK934_04855.
(3) 6-Phospho-D-gluconate <=> D-Ribulose 5-phosphate. 6-Phospho-D-gluconate + NADP+ <=> D-Ribulose 5-phosphate + CO2 + NADPH + H+ (R01528, EC 1.1.1.44). Catalysed by 6-phosphogluconate dehydrogenase: CK934_08735. Alternatively: 6-Phospho-D-gluconate + NAD+ <=> D-Ribulose 5-phosphate + CO2 + NADH + H+ (R10221, EC 1.1.1.343). Catalysed by 6-phosphogluconate dehydrogenase: CK934_08735.
(4) D-Ribulose 5-phosphate <=> D-Xylulose 5-phosphate (R01529, EC 5.1.3.1). Catalysed by ribulose-phosphate 3-epimerase: CK934_22985.
(5) From the product of step 3: D-Ribulose 5-phosphate <=> D-Ribose 5-phosphate. D-Ribose 5-phosphate <=> D-Ribulose 5-phosphate (R01056, EC 5.3.1.6). Catalysed by ribose 5-phosphate isomerase A: CK934_04905; ribose 5-phosphate isomerase B: rpiB (CK934_06330).
(6) D-Ribose 5-phosphate + D-Xylulose 5-phosphate <=> Sedoheptulose 7-phosphate + D-Glyceraldehyde 3-phosphate. Sedoheptulose 7-phosphate + D-Glyceraldehyde 3-phosphate <=> D-Ribose 5-phosphate + D-Xylulose 5-phosphate (R01641, EC 2.2.1.1). Catalysed by transketolase: CK934_02075, CK934_02910.
(7) Sedoheptulose 7-phosphate + D-Glyceraldehyde 3-phosphate <=> D-Erythrose 4-phosphate + D-Fructose 6-phosphate (R08575, EC 2.2.1.2). Catalysed by transaldolase: fsa (CK934_10555).
(8) D-Erythrose 4-phosphate + D-Xylulose 5-phosphate <=> D-Fructose 6-phosphate + D-Glyceraldehyde 3-phosphate. D-Fructose 6-phosphate + D-Glyceraldehyde 3-phosphate <=> D-Erythrose 4-phosphate + D-Xylulose 5-phosphate (R01067, EC 2.2.1.1). Catalysed by transketolase: CK934_02075, CK934_02910.
(9) D-Fructose 6-phosphate <=> alpha-D-Glucose 6-phosphate. alpha-D-Glucose 6-phosphate <=> D-Fructose 6-phosphate (R13199, EC 5.3.1.9). Catalysed by glucose-6-phosphate isomerase: CK934_18430.
(10) alpha-D-Glucose 6-phosphate <=> beta-D-Glucose 6-phosphate (R02739, EC 5.3.1.9). Catalysed by glucose-6-phosphate isomerase: CK934_18430.

[Reaction sequence 5]
(1) Pyruvate <=> (S)-2-Acetolactate. (S)-2-Acetolactate + CO2 <=> 2 Pyruvate (R00226, EC 2.2.1.6). Catalysed by acetolactate synthase I/II/III large subunit: CK934_03510, ilvB (CK934_11400); acetolactate synthase I/III small subunit: ilvN (CK934_11405).
(2) (S)-2-Acetolactate <=> 3-Hydroxy-3-methyl-2-oxobutanoic acid (R05071, EC 1.1.1.86). Catalysed by ketol-acid reductoisomerase: ilvC (CK934_11410).
(3) 3-Hydroxy-3-methyl-2-oxobutanoic acid => (R)-2,3-Dihydroxy-3-methylbutanoate. (R)-2,3-Dihydroxy-3-methylbutanoate + NADP+ <=> 3-Hydroxy-3-methyl-2-oxobutanoic acid + NADPH + H+ (R04440, EC 1.1.1.86). Catalysed by ketol-acid reductoisomerase: ilvC.
  Alternative to steps 2-3: (S)-2-Acetolactate => (R)-2,3-Dihydroxy-3-methylbutanoate. (R)-2,3-Dihydroxy-3-methylbutanoate + NADP+ <=> (S)-2-Acetolactate + NADPH + H+ (R04439, EC 1.1.1.86). Catalysed by ketol-acid reductoisomerase: ilvC.
(4) (R)-2,3-Dihydroxy-3-methylbutanoate <=> 3-Methyl-2-oxobutanoic acid. (R)-2,3-Dihydroxy-3-methylbutanoate <=> 3-Methyl-2-oxobutanoic acid + H2O (R04441, EC 4.2.1.9). Catalysed by dihydroxy-acid dehydratase: ilvD (CK934_11395).
(5) 3-Methyl-2-oxobutanoic acid <=> L-Valine. L-Valine + 2-Oxoglutarate <=> 3-Methyl-2-oxobutanoic acid + L-Glutamate (R01214, EC 2.6.1.42). Catalysed by branched-chain amino acid aminotransferase: CK934_03950, CK934_10080, CK934_11390, CK934_29000.
(6) New starting compound: 2-Oxobutanoate <=> (S)-2-Aceto-2-hydroxybutanoate. Pyruvate + 2-Oxobutanoate <=> (S)-2-Aceto-2-hydroxybutanoate + CO2 (R08648, EC 2.2.1.6). Catalysed by acetolactate synthase I/II/III large subunit: CK934_03510, ilvB; acetolactate synthase I/III small subunit: ilvN.
(7) (S)-2-Aceto-2-hydroxybutanoate <=> (R)-3-Hydroxy-3-methyl-2-oxopentanoate (R05069, EC 1.1.1.86). Catalysed by ketol-acid reductoisomerase: ilvC.
(8) (R)-3-Hydroxy-3-methyl-2-oxopentanoate => (R)-2,3-Dihydroxy-3-methylpentanoate. (R)-2,3-Dihydroxy-3-methylpentanoate + NADP+ <=> (R)-3-Hydroxy-3-methyl-2-oxopentanoate + NADPH + H+ (R05068, EC 1.1.1.86). Catalysed by ketol-acid reductoisomerase: ilvC.
(9) (R)-2,3-Dihydroxy-3-methylpentanoate <=> (S)-3-Methyl-2-oxopentanoic acid. (R)-2,3-Dihydroxy-3-methylpentanoate <=> (S)-3-Methyl-2-oxopentanoic acid + H2O (R05070, EC 4.2.1.9). Catalysed by dihydroxy-acid dehydratase: ilvD.
(10) (S)-3-Methyl-2-oxopentanoic acid <=> L-Isoleucine. L-Isoleucine + 2-Oxoglutarate <=> (S)-3-Methyl-2-oxopentanoic acid + L-Glutamate (R02199, EC 2.6.1.42). Catalysed by branched-chain amino acid aminotransferase: CK934_03950, CK934_10080, CK934_11390, CK934_29000.

[Reaction sequence 6]
(1) 5-Phospho-alpha-D-ribose 1-diphosphate <=> 1-(5-Phospho-D-ribosyl)-ATP. 1-(5-Phospho-D-ribosyl)-ATP + Diphosphate <=> ATP + 5-Phospho-alpha-D-ribose 1-diphosphate (R01071, EC 2.4.2.17). Catalysed by ATP phosphoribosyltransferase: CK934_10850.
(2) 1-(5-Phospho-D-ribosyl)-ATP <=> Phosphoribosyl-AMP. 1-(5-Phospho-D-ribosyl)-ATP + H2O <=> Phosphoribosyl-AMP + Diphosphate (R04035, EC 3.6.1.31). Catalysed by phosphoribosyl-AMP cyclohydrolase / phosphoribosyl-ATP pyrophosphohydrolase: CK934_10920.
(3) Phosphoribosyl-AMP <=> 5-(5-Phospho-D-ribosylaminoformimino)-1-(5-phosphoribosyl)-imidazole-4-carboxamide. Phosphoribosyl-AMP + H2O <=> 5-(5-Phospho-D-ribosylaminoformimino)-1-(5-phosphoribosyl)-imidazole-4-carboxamide (R04037, EC 3.5.4.19). Catalysed by phosphoribosyl-AMP cyclohydrolase / phosphoribosyl-ATP pyrophosphohydrolase: CK934_10920.
(4) 5-(5-Phospho-D-ribosylaminoformimino)-1-(5-phosphoribosyl)-imidazole-4-carboxamide <=> N-(5'-Phospho-D-1'-ribulosylformimino)-5-amino-1-(5''-phospho-D-ribosyl)-4-imidazolecarboxamide (R04640, EC 5.3.1.16). Catalysed by phosphoribosylformimino-5-aminoimidazole carboxamide ribotide isomerase: hisA (CK934_10910).
(5) N-(5'-Phospho-D-1'-ribulosylformimino)-5-amino-1-(5''-phospho-D-ribosyl)-4-imidazolecarboxamide <=> D-erythro-1-(Imidazol-4-yl)glycerol 3-phosphate. N-(5'-Phospho-D-1'-ribulosylformimino)-5-amino-1-(5''-phospho-D-ribosyl)-4-imidazolecarboxamide + L-Glutamine <=> D-erythro-1-(Imidazol-4-yl)glycerol 3-phosphate + 1-(5'-Phosphoribosyl)-5-amino-4-imidazolecarboxamide + L-Glutamate (R04558, EC 4.3.2.10). Catalysed by imidazole glycerol-phosphate synthase subunit HisF: CK934_10915; imidazole glycerol-phosphate synthase subunit HisH: hisH (CK934_10905).
(6) D-erythro-1-(Imidazol-4-yl)glycerol 3-phosphate <=> 3-(Imidazol-4-yl)-2-oxopropyl phosphate. D-erythro-1-(Imidazol-4-yl)glycerol 3-phosphate <=> 3-(Imidazol-4-yl)-2-oxopropyl phosphate + H2O (R03457, EC 4.2.1.19). Catalysed by imidazoleglycerol-phosphate dehydratase / histidinol-phosphatase: CK934_10865.
(7) 3-(Imidazol-4-yl)-2-oxopropyl phosphate <=> L-Histidinol phosphate. L-Histidinol phosphate + 2-Oxoglutarate <=> 3-(Imidazol-4-yl)-2-oxopropyl phosphate + L-Glutamate (R03243, EC 2.6.1.9). Catalysed by histidinol-phosphate aminotransferase: hisC (CK934_10860).
(8) L-Histidinol phosphate <=> L-Histidinol. L-Histidinol phosphate + H2O <=> L-Histidinol + Orthophosphate (R03013, EC 3.1.3.15). Catalysed by imidazoleglycerol-phosphate dehydratase / histidinol-phosphatase: CK934_10865.
(9) L-Histidinol <=> L-Histidinal. L-Histidinol + NAD+ <=> L-Histidinal + NADH + H+ (R03012, EC 1.1.1.23). Catalysed by histidinol dehydrogenase: hisD (CK934_10855).
(10) L-Histidinal <=> L-Histidine. L-Histidinal + H2O + NAD+ <=> L-Histidine + NADH + H+ (R01163, EC 1.1.1.23). Catalysed by histidinol dehydrogenase: hisD.

[Reaction sequence 7]
(1) alpha-D-Glucose <=> alpha-D-Glucose 6-phosphate. ATP + alpha-D-Glucose <=> ADP + alpha-D-Glucose 6-phosphate (R01786, EC 2.7.1.2). Catalysed by glucokinase: glk (CK934_18860); glucokinase: CK934_27115.
(2) alpha-D-Glucose 6-phosphate <=> D-Fructose 6-phosphate. Reaction R13199 (CK934_18430), as in step 9 of reaction sequence 4.
(3) D-Fructose 6-phosphate <=> D-Fructose 1,6-bisphosphate. ATP + D-Fructose 6-phosphate <=> ADP + D-Fructose 1,6-bisphosphate (R00756, EC 2.7.1.11). Catalysed by 6-phosphofructokinase 1: pfkA (CK934_12820).
(4) D-Fructose 1,6-bisphosphate <=> Glycerone phosphate + D-Glyceraldehyde 3-phosphate (R01068, EC 4.1.2.13). Catalysed by fructose-bisphosphate aldolase, class II: CK934_20690; fructose-bisphosphate aldolase, class I: CK934_13185.
(5) Glycerone phosphate <=> D-Glyceraldehyde 3-phosphate. D-Glyceraldehyde 3-phosphate <=> Glycerone phosphate (R01015, EC 5.3.1.1). Catalysed by triosephosphate isomerase (TIM): CK934_24905.
(6) D-Glyceraldehyde 3-phosphate <=> 3-Phospho-D-glyceroyl phosphate. D-Glyceraldehyde 3-phosphate + Orthophosphate + NAD+ <=> 3-Phospho-D-glyceroyl phosphate + NADH + H+ (R01061, EC 1.2.1.12). Catalysed by glyceraldehyde 3-phosphate dehydrogenase (phosphorylating): gap (CK934_08140), gap (CK934_26380).
(7) 3-Phospho-D-glyceroyl phosphate <=> 3-Phospho-D-glycerate. ATP + 3-Phospho-D-glycerate <=> ADP + 3-Phospho-D-glyceroyl phosphate (R01512, EC 2.7.2.3). Catalysed by phosphoglycerate kinase: pgk (CK934_08145).
(8) 3-Phospho-D-glycerate <=> 2-Phospho-D-glycerate. 2-Phospho-D-glycerate <=> 3-Phospho-D-glycerate (R01518, EC 5.4.2.12). Catalysed by 2,3-bisphosphoglycerate-independent phosphoglycerate mutase: CK934_03300.
(9) 2-Phospho-D-glycerate <=> Phosphoenolpyruvate. 2-Phospho-D-glycerate <=> Phosphoenolpyruvate + H2O (R00658, EC 4.2.1.11). Catalysed by enolase 1/2/3: CK934_07235.
(10) Phosphoenolpyruvate <=> Pyruvate. ATP + Pyruvate <=> ADP + Phosphoenolpyruvate (R00200, EC 2.7.1.40). Catalysed by pyruvate kinase: pyk (CK934_12815).

[Reaction sequence 8]
(1) L-Glutamate <=> L-Glutamyl-tRNA(Glu). tRNA(Glu) + L-Glutamate + ATP <=> L-Glutamyl-tRNA(Glu) + Diphosphate + AMP (R05578, EC 6.1.1.17). Catalysed by glutamyl-tRNA synthetase: CK934_02395.
(2) L-Glutamyl-tRNA(Glu) <=> (S)-4-Amino-5-oxopentanoate. L-Glutamyl-tRNA(Glu) + NADPH + H+ <=> (S)-4-Amino-5-oxopentanoate + tRNA(Glu) + NADP+ (R04109, EC 1.2.1.70). Catalysed by glutamyl-tRNA reductase: hemA (CK934_26765).
(3) (S)-4-Amino-5-oxopentanoate <=> 5-Aminolevulinate. 5-Aminolevulinate <=> (S)-4-Amino-5-oxopentanoate (R02272, EC 5.4.3.8). Catalysed by glutamate-1-semialdehyde 2,1-aminomutase: hemL (CK934_26795).
(4) 5-Aminolevulinate <=> Porphobilinogen. 2 5-Aminolevulinate <=> Porphobilinogen + 2 H2O (R00036, EC 4.2.1.24). Catalysed by porphobilinogen synthase: CK934_26790.
(5) Porphobilinogen <=> Hydroxymethylbilane. 4 Porphobilinogen + H2O <=> Hydroxymethylbilane + 4 Ammonia (R00084, EC 2.5.1.61). Catalysed by hydroxymethylbilane synthase: CK934_26770.
(6) Hydroxymethylbilane <=> Uroporphyrinogen III. Hydroxymethylbilane <=> Uroporphyrinogen III + H2O (R03165, EC 4.2.1.75). Catalysed by uroporphyrinogen-III synthase: CK934_03350, CK934_26775.
(7) Uroporphyrinogen III <=> Coproporphyrinogen III. Uroporphyrinogen III <=> Coproporphyrinogen III + 4 CO2 (R03197, EC 4.1.1.37). Catalysed by uroporphyrinogen decarboxylase: hemE (CK934_26780).
(8) Coproporphyrinogen III <=> Protoporphyrinogen IX. Coproporphyrinogen III + Oxygen <=> Protoporphyrinogen IX + 2 CO2 + 2 H2O (R03220, EC 1.3.3.3). Catalysed by coproporphyrinogen III oxidase: CK934_26785.
(9) Protoporphyrinogen IX <=> Protoporphyrin. Protoporphyrinogen IX + 3 Oxygen <=> Protoporphyrin + 3 Hydrogen peroxide (R03222, EC 1.3.3.4). Catalysed by protoporphyrinogen/coproporphyrinogen III oxidase: hemG (CK934_26755).
(10) Protoporphyrin <=> Heme. Protoporphyrin + Fe2+ <=> Heme + 2 H+ (R00310, EC 4.98.1.1). Catalysed by protoporphyrin/coproporphyrin ferrochelatase: CK934_26760.

[Reaction sequence 9]
(1) D-Glyceraldehyde 3-phosphate + Pyruvate <=> 1-Deoxy-D-xylulose 5-phosphate. Pyruvate + D-Glyceraldehyde 3-phosphate <=> 1-Deoxy-D-xylulose 5-phosphate + CO2 (R05636, EC 2.2.1.7). Catalysed by 1-deoxy-D-xylulose-5-phosphate synthase: CK934_02780.
(2) 1-Deoxy-D-xylulose 5-phosphate <=> 2-C-Methyl-D-erythritol 4-phosphate. 2-C-Methyl-D-erythritol 4-phosphate + NADP+ <=> 1-Deoxy-D-xylulose 5-phosphate + NADPH + H+ (R05688, EC 1.1.1.267). Catalysed by 1-deoxy-D-xylulose-5-phosphate reductoisomerase: CK934_12405.
(3) 2-C-Methyl-D-erythritol 4-phosphate <=> 4-(Cytidine 5'-diphospho)-2-C-methyl-D-erythritol. 2-C-Methyl-D-erythritol 4-phosphate + CTP <=> 4-(Cytidine 5'-diphospho)-2-C-methyl-D-erythritol + Diphosphate (R05633, EC 2.7.7.60). Catalysed by 2-C-methyl-D-erythritol 4-phosphate cytidylyltransferase: CK934_09405.

The pathway described above: Metabolic pathways - Chitinophaga sp. MD30
KEGG pathway chim01100
Class: Pathway map
